One carbon pool by folate in an organism or community that the file does not name
Subsystem of Peptostreptococcaceae_MAG_01__testmultiplegenomes_RAST_fbamodel_SEED_model (TheMEMOLab/SalmonMicrobialGenomeAtlas_SMGA), a genome-scale metabolic model of an organism or community that the file does not name. It holds 8 reactions and 7 genes.
The model file names no subsystems; reactions are grouped by the subsystem or pathway that their identifiers have in BiGG, VMH, KEGG or MetaCyc, so a group may be only a fragment of its pathway.

1. 5-methyltetrahydrofolate:NADP+ oxidoreductase (rxn00910_c0), EC 1.5.1.20
   NADP + 5-Methyltetrahydrofolate <-> NADPH + H+ + 5-10-Methylenetetrahydrofolate  (cytosol_0)
   Genes: Peptostreptococcaceae_MAG_01__testmultiplegenomes.RAST.CDS.190 or Peptostreptococcaceae_MAG_01__testmultiplegenomes.RAST.CDS.1110

2. 5,10-methylenetetrahydrofolate:NADP+ oxidoreductase (rxn00907_c0), EC 1.5.1.5
   NADP + 5-10-Methylenetetrahydrofolate <-> NADPH + 5-10-Methenyltetrahydrofolate  (cytosol_0)
   Genes: Peptostreptococcaceae_MAG_01__testmultiplegenomes.RAST.CDS.1919

3. 5,10-Methenyltetrahydrofolate 5-hydrolase(decyclizing) (rxn01211_c0), EC 3.5.4.9
   H2O + 5-10-Methenyltetrahydrofolate <-> H+ + 10-Formyltetrahydrofolate  (cytosol_0)
   Genes: Peptostreptococcaceae_MAG_01__testmultiplegenomes.RAST.CDS.1919

4. 5-Formiminotetrahydrofolate ammonia-lyase (cyclizing) (rxn01654_c0), EC 4.3.1.4
   NH3 + 5-10-Methenyltetrahydrofolate -> 2 H+ + 5-Formiminotetrahydrofolate  (cytosol_0)
   Genes: Peptostreptococcaceae_MAG_01__testmultiplegenomes.RAST.CDS.1920

5. rxn03005 (rxn03005_c0), EC 2.1.2.2
   2 H+ + Tetrahydrofolate + N-Formyl-GAR <-> H2O + 5-10-Methenyltetrahydrofolate + GAR  (cytosol_0)
   Genes: Peptostreptococcaceae_MAG_01__testmultiplegenomes.RAST.CDS.1964

6. 5-Formyltetrahydrofolate cyclo-ligase (ADP-forming) (rxn01653_c0), EC 6.3.3.2
   ATP + 5-Formyltetrahydrofolate -> ADP + Phosphate + 5-10-Methenyltetrahydrofolate  (cytosol_0)
   Genes: Peptostreptococcaceae_MAG_01__testmultiplegenomes.RAST.CDS.718

7. 5,6,7,8-Tetrahydrofolate:NADP+ oxidoreductase (rxn00686_c0), EC 1.5.1.3
   NADP + Tetrahydrofolate <-> NADPH + H+ + Dihydrofolate  (cytosol_0)
   Genes: Peptostreptococcaceae_MAG_01__testmultiplegenomes.RAST.CDS.785

8. Dihydrofolate:NADP+ oxidoreductase (rxn01602_c0), EC 1.5.1.3
   NADP + Dihydrofolate <-> NADPH + H+ + Folate  (cytosol_0)
   Genes: Peptostreptococcaceae_MAG_01__testmultiplegenomes.RAST.CDS.785

Genes: Peptostreptococcaceae_MAG_01__testmultiplegenomes.RAST.CDS.190, Peptostreptococcaceae_MAG_01__testmultiplegenomes.RAST.CDS.1110, Peptostreptococcaceae_MAG_01__testmultiplegenomes.RAST.CDS.1919, Peptostreptococcaceae_MAG_01__testmultiplegenomes.RAST.CDS.1920, Peptostreptococcaceae_MAG_01__testmultiplegenomes.RAST.CDS.718, Peptostreptococcaceae_MAG_01__testmultiplegenomes.RAST.CDS.1964, Peptostreptococcaceae_MAG_01__testmultiplegenomes.RAST.CDS.785